One subsystem of Path2Models BMID000000141263, a genome-scale metabolic model of Yersinia pestis (strain D182038): 14 reactions and 15 genes.
The model assigns no subsystems; reactions are grouped by the KEGG pathway of their KEGG reaction, so a group may be only a fragment of its pathway. Arrows are two-way because the pipeline did not curate directions.

1. O3-acetyl-L-serine:hydrogen-sulfide 2-amino-2-carboxyethyltransferase, EC 2.5.1.47, 2.5.1.49, 2.5.1.65, 4.2.99.8
   acetate + L-cysteine zwitterion <=> O-acetyl-L-serine zwitterion + hydrogen sulfide  (intracellular)
   Genes: YPD8_2616 or YPD8_2632 or YPD8_2748 or YPD8_3542
   KEGG R00897

2. acetyl-CoA:L-serine O-acetyltransferase, EC 2.3.1.30
   CoA + O-acetyl-L-serine zwitterion <=> acetyl-CoA(4-) + L-serine  (intracellular)
   Genes: YPD8_0066
   KEGG R00586

3. O4-succinyl-L-homoserine:hydrogen sulfide S-(3-amino-3-carboxypropyl)transferase, EC 2.5.1.-, 2.5.1.48, 4.2.99.9
   O-succinyl-L-homoserinate(1-) + hydrogen sulfide <=> homocysteine zwitterion + succinate(2-)  (intracellular)
   Genes: YPD8_0101
   KEGG R01288

4. Taurine, 2-oxoglutarate:O2 oxidoreductase (sulfite-forming), EC 1.14.11.17
   CO(2) + ammonioacetaldehyde + succinate(2-) + HSO(3)(-) <=> 2-oxoglutarate + taurine + dioxygen  (intracellular)
   Genes: YPD8_0169
   KEGG R05320

5. hydrogen-sulfide:NADP+ oxidoreductase, EC 1.8.1.2, 1.8.2.2
   3 H2O + 3 NADP(+) + hydrogen sulfide <=> 3 H(+) + 3 NADPH + HSO(3)(-)  (intracellular)
   Genes: YPD8_2953 or YPD8_2954
   KEGG R00858

6. adenosine 3',5'-bisphosphate,sulfite:oxidized-thioredoxin oxidoreductase (3'-phosphoadenosine-5'-phosphosulfate -forming), EC 1.8.4.8
   H(+) + thioredoxin disulfide + adenosine 3',5'-bisphosphate + HSO(3)(-) <=> thioredoxin + 3'-phosphoadenosine-5'-phosphosulfate  (intracellular)
   Genes: YPD8_2952
   KEGG R02021

7. ATP:adenylylsulfate 3'-phosphotransferase, EC 2.7.1.25
   H(+) + 3'-phosphoadenosine-5'-phosphosulfate + ADP <=> adenosine 5'-phosphosulfate + ATP  (intracellular)
   Genes: YPD8_2947 or YPD8_3102
   KEGG R00509

8. ATP:sulfate adenylyltransferase, EC 2.7.7.4
   H(+) + ATP + sulfate <=> diphosphate(3-) + adenosine 5'-phosphosulfate  (intracellular)
   Genes: YPD8_2948 or YPD8_2949
   KEGG R00529

9. 3'-Phospho-5'-adenylyl sulfate 3'-phosphohydrolase, EC 3.1.3.7
   H2O + 3'-phosphoadenosine-5'-phosphosulfate <=> adenosine 5'-phosphosulfate + phosphate  (intracellular)
   Genes: YPD8_3102 or YPD8_2947
   KEGG R00508

10. ADP:sulfate adenylyltransferase, EC 2.7.7.5
   H(+) + sulfate + ADP <=> adenosine 5'-phosphosulfate + phosphate  (intracellular)
   Genes: YPD8_2948 or YPD8_2949
   KEGG R00530

11. Adenylylsulfate sulfohydrolase, EC 3.6.2.1
   H2O + adenosine 5'-phosphosulfate <=> 2 H(+) + AMP + sulfate  (intracellular)
   Genes: YPD8_2948 or YPD8_2949
   KEGG R00531

12. Hydrogen-sulfide:ferredoxin oxidoreductase, EC 1.8.7.1
   8 H(+) + 3 reduced ferredoxin + HSO(3)(-) <=> 3 oxidized ferredoxin + 3 H2O + hydrogen sulfide  (intracellular)
   Genes: YPD8_2953 or YPD8_2954
   KEGG R00859

13. hydrogen-sulfide:acceptor oxidoreductase, EC 1.8.99.1
   3 H2O + hydrogen sulfide + an oxidized electron acceptor <=> 6 H(+) + AH2 + HSO(3)(-)  (intracellular)
   Genes: YPD8_2953 or YPD8_2954
   KEGG R00861

14. Succinyl-CoA:L-homoserine O-succinyltransferase, EC 2.3.1.46
   CoA + O-succinyl-L-homoserinate(1-) <=> L-homoserine zwitterion + succinyl-CoA(5-)  (intracellular)
   Genes: YPD8_3280
   KEGG R01777

Genes: YPD8_2948, YPD8_2949, YPD8_2947, YPD8_3102, YPD8_0101, YPD8_2616, YPD8_2632, YPD8_2748, YPD8_3542, YPD8_0066, YPD8_3280, YPD8_0169, YPD8_2952, YPD8_2953, YPD8_2954

Subsystem: Sulfur metabolism